# Cardiolipin Biosynthesis CL(a-13:0/a-13:0/i-18:0/i-20:0)[rac] (SMP0408091)

Organism: Mus musculus
Category: Metabolite Pathway / Metabolic

## Reactions among these elements
1. Dihydroxyacetone phosphate + NADH => Glycerol 3-phosphate + NAD; catalyst: Glycerol-3-phosphate dehydrogenase [NAD(+)], cytoplasmic (Gpd1)
2. Anteisotridecanoyl-CoA + Glycerol 3-phosphate => Coenzyme A + LysoPA(a-13:0/0:0); catalyst: Glycerol-3-phosphate acyltransferase
3. LysoPA(a-13:0/0:0) + Anteisotridecanoyl-CoA => PA(a-13:0/a-13:0) + Coenzyme A; catalyst: 1-Acyl-sn-glycerol-3-phosphate acyltransferase epsilon
4. Cytidine triphosphate + PA(a-13:0/a-13:0) => Pyrophosphate + CDP-DG(a-13:0/a-13:0); catalyst: Phosphatidate cytidylyltransferase 2
5. CDP-DG(a-13:0/a-13:0) + Glycerol 3-phosphate => PGP(a-13:0/a-13:0) + Cytidine monophosphate; catalyst: CDP-diacylglycerol--glycerol-3-phosphate 3-phosphatidyltransferase, mitochondrial

## Proteins
Glycerol-3-phosphate dehydrogenase [NAD(+)], cytoplasmic (Gpd1, P13707); Glycerol-3-phosphate dehydrogenase [NAD(+)], cytoplasmic (Gpd1, Q5DTS5); 1-Acyl-sn-glycerol-3-phosphate acyltransferase epsilon (Agpat5, Q9D1E8); 1-acyl-sn-glycerol-3-phosphate acyltransferase epsilon (Agpat5, Q8CGN6); Phosphatidate cytidylyltransferase 2 (Cds2, Q99L43); Phosphatidate cytidylyltransferase 2 (Cds2, Q6NSU1); CDP-diacylglycerol--glycerol-3-phosphate 3-phosphatidyltransferase, mitochondrial (Pgs1, Q8BHF7); CDP-diacylglycerol--glycerol-3-phosphate 3-phosphatidyltransferase, mitochondrial (Pgs1, Q8R4R7); Phosphatidylglycerophosphatase and protein-tyrosine phosphatase 1 (Ptpmt1, Q66GT5); Phosphatidylglycerophosphatase and protein-tyrosine phosphatase 1 (Ptpmt1, Q9D622); Glycerol-3-phosphate acyltransferase; Cardiolipin synthase

## Genes in the diagram
Gpam, Crls1

## Metabolites
Anteisotridecanoyl-CoA; CDP-DG(a-13:0/a-13:0); CDP-DG(i-18:0/i-20:0); Coenzyme A; Cytidine monophosphate; Cytidine triphosphate; Dihydroxyacetone phosphate; Glycerol 3-phosphate; Hydrogen Ion; LysoPA(a-13:0/0:0); NAD; NADH; PA(a-13:0/a-13:0); PG(16:0/16:0); PGP(a-13:0/a-13:0); Phosphate; Pyrophosphate; Water

## Description
Cardiolipin (CL) is an important component of the inner mitochondrial membrane where it constitutes about 20% of the total lipid composition. It is essential for the optimal function of numerous enzymes that are involved in mitochondrial energy metabolism (Wikipedia). Cardiolipin biosynthesis occurs mainly in the mitochondria, but there also exists an alternative synthesis route for CDP-diacylglycerol that takes place in the endoplasmic reticulum. This second route may supplement this pathway. All membrane-localized enzymes are coloured dark green in the image. First, dihydroxyacetone phosphate (or glycerone phosphate) from glycolysis is used by the cytosolic enzyme glycerol-3-phosphate dehydrogenase [NAD(+)] to synthesize sn-glycerol 3-phosphate. Second, the mitochondrial outer membrane enzyme glycerol-3-phosphate acyltransferase esterifies an acyl-group to the sn-1 position of sn-glycerol 3-phosphate to form 1-acyl-sn-glycerol 3-phosphate (lysophosphatidic acid or LPA). Third, the enzyme 1-acyl-sn-glycerol-3-phosphate acyltransferase converts LPA into phosphatidic acid (PA or 1,2-diacyl-sn-glycerol 3-phosphate) by esterifying an acyl-group to the sn-2 position of the glycerol backbone. PA is then transferred to the inner mitochondrial membrane to continue cardiolipin synthesis. Fourth, magnesium-dependent phosphatidate cytidylyltransferase catalyzes the conversion of PA into CDP-diacylglycerol. Fifth, CDP-diacylglycerol--glycerol-3-phosphate 3-phosphatidyltransferase synthesizes phosphatidylglycerophosphate (PGP). Sixth, phosphatidylglycerophosphatase and protein-tyrosine phosphatase dephosphorylates PGP to form phosphatidylglycerol (PG). Last, cardiolipin synthase catalyzes the synthesis of cardiolipin by transferring a phosphatidyl group from a second CDP-diacylglycerol to PG. It requires a divalent metal cation cofactor.

## References
PMID 3027100, PMID 3755721, PMID 3015943, PMID 1721057, PMID 16682971, PMID 16141072